Brucella_melitensis_16M_SEED_model (yw595/SEED): Lysine Biosynthesis DAP Pathway
Organism: Brucella melitensis
6 reactions and 7 genes.

reaction | equation | compartment | EC | gene rule | PMID
L-Aspartate-4-semialdehyde hydro-lyase (adding pyruvate and | Pyruvate + L-Aspartate4-semialdehyde -> 2 H2O + H+ + Dihydrodipicolinate | cytosol | 4.2.1.52 | (peg.1300) or (peg.2922) | -
2,3,4,5-Tetrahydrodipicolinate:NADP+ oxidoreductase | NADP + tetrahydrodipicolinate <-> NADPH + H+ + Dihydrodipicolinate | cytosol | 1.3.1.26 | peg.2308 | -
N-Succinyl-LL-2,6-diaminoheptanedioate amidohydrolase | H2O + N-Succinyl-L-2,6-diaminopimelate <-> Succinate + LL-2,6-Diaminopimelate | cytosol | 3.5.1.18 | peg.2327 | -
LL-2,6-Diaminoheptanedioate 2-epimerase | LL-2,6-Diaminopimelate <-> meso-2,6-Diaminopimelate | cytosol | 5.1.1.7 | peg.133 | -
meso-2,6-Diaminoheptanedioate carboxy-lyase | H+ + meso-2,6-Diaminopimelate -> CO2 + L-Lysine | cytosol | 4.1.1.20 | peg.84 | -
Succinyl-CoA:2,3,4,5-tetrahydropyridine-2,6-dicarboxylate | H2O + Succinyl-CoA + tetrahydrodipicolinate <-> CoA + N-Succinyl-L-2-amino-6-oxopimelate | cytosol | 2.3.1.117 | peg.2329 | -